Cardiolipin Biosynthesis CL(22:5(4Z,7Z,10Z,13Z,16Z)/18:1(11Z)/22:5(4Z,7Z,10Z,13Z,16Z)/22:5(4Z,7Z,10Z,13Z,16Z)) (SMP0080092, PW081108)

Organism: Bos taurus
Category: Metabolic

Description
Cardiolipin (CL) is an important component of the inner mitochondrial membrane where it constitutes about 20% of the total lipid composition. It is essential for the optimal function of numerous enzymes that are involved in mitochondrial energy metabolism. (Wikipedia) Cardiolipin biosynthesis occurs mainly in the mitochondria, but there also exists an alternative synthesis route for CDP-diacylglycerol that takes place in the endoplasmic reticulum. This second route may supplement this pathway. All membrane-localized enzymes are coloured dark green in the image. First, dihydroxyacetone phosphate (or glycerone phosphate) from glycolysis is used by the cytosolic enzyme glycerol-3-phosphate dehydrogenase [NAD(+)] to synthesize sn-glycerol 3-phosphate. Second, the mitochondrial outer membrane enzyme glycerol-3-phosphate acyltransferase esterifies an acyl-group to the sn-1 position of sn-glycerol 3-phosphate to form 1-acyl-sn-glycerol 3-phosphate (lysophosphatidic acid or LPA). Third, the enzyme 1-acyl-sn-glycerol-3-phosphate acyltransferase converts LPA into phosphatidic acid (PA or 1,2-diacyl-sn-glycerol 3-phosphate) by esterifying an acyl-group to the sn-2 position of the glycerol backbone. PA is then transferred to the inner mitochondrial membrane to continue cardiolipin synthesis. Fourth, magnesium-dependent phosphatidate cytidylyltransferase catalyzes the conversion of PA into CDP-diacylglycerol. Fifth, CDP-diacylglycerol--glycerol-3-phosphate 3-phosphatidyltransferase synthesizes phosphatidylglycerophosphate (PGP). Sixth, phosphatidylglycerophosphatase and protein-tyrosine phosphatase dephosphorylates PGP to form phosphatidylglycerol (PG). Last, cardiolipin synthase catalyzes the synthesis of cardiolipin by transferring a phosphatidyl group from a second CDP-diacylglycerol to PG. It requires a divalent metal cation cofactor.

Steps
1. NADH + Dihydroxyacetone phosphate + Hydrogen Ion => NAD + Glycerol 3-phosphate; enzyme: Glycerol-3-phosphate dehydrogenase [NAD(+)], cytoplasmic (GPD1)
2. Osbondoyl-CoA + Glycerol 3-phosphate => Coenzyme A + LPA(22:5(4Z,7Z,10Z,13Z,16Z)/0:0); enzyme: Dihydroxyacetone phosphate acyltransferase (GNPAT)
3. LPA(22:5(4Z,7Z,10Z,13Z,16Z)/0:0) + cis-Vaccenoyl-CoA => Coenzyme A + PA(22:5(4Z,7Z,10Z,13Z,16Z)/18:1(11Z)); enzyme: 1-acyl-sn-glycerol-3-phosphate acyltransferase delta (AGPAT4)
4. Transport: PA(22:5(4Z,7Z,10Z,13Z,16Z)/18:1(11Z)) [Mitochondrial Outer Membrane] => PA(22:5(4Z,7Z,10Z,13Z,16Z)/18:1(11Z)) [Mitochondrial Inner Membrane]
5. Cytidine triphosphate + PA(22:5(4Z,7Z,10Z,13Z,16Z)/18:1(11Z)) => CDP-DG(22:5(4Z,7Z,10Z,13Z,16Z)/18:1(11Z)) + Pyrophosphate; enzyme: Phosphatidate cytidylyltransferase 2 (CDS2); EC 2.7.7.41
6. CDP-DG(22:5(4Z,7Z,10Z,13Z,16Z)/18:1(11Z)) + Glycerol 3-phosphate => Cytidine monophosphate + PGP(22:5(4Z,7Z,10Z,13Z,16Z)/18:1(11Z)); enzyme: CDP-diacylglycerol--glycerol-3-phosphate 3-phosphatidyltransferase, mitochondrial (PGS1); EC 2.7.8.5
7. Water + PGP(22:5(4Z,7Z,10Z,13Z,16Z)/18:1(11Z)) => PG(22:5(4Z,7Z,10Z,13Z,16Z)/18:1(11Z)) + Phosphate; enzyme: Protein tyrosine phosphatase, mitochondrial 1 (PTPMT1)
8. PG(22:5(4Z,7Z,10Z,13Z,16Z)/18:1(11Z)) + CDP-DG(22:5(4Z,7Z,10Z,13Z,16Z)/22:5(4Z,7Z,10Z,13Z,16Z)) => Cytidine monophosphate + CL(22:5(4Z,7Z,10Z,13Z,16Z)/18:1(11Z)/22:5(4Z,7Z,10Z,13Z,16Z)/22:5(4Z,7Z,10Z,13Z,16Z)); enzyme: CRLS1 protein (CRLS1)

Linked pathways
Glycolysis via Dihydroxyacetone phosphate

Proteins
Glycerol-3-phosphate dehydrogenase [NAD(+)], cytoplasmic (GPD1, Q5EA88); Phosphatidate cytidylyltransferase 2 (CDS2, A0JNC1); Dihydroxyacetone phosphate acyltransferase (GNPAT, A4IF87); CDP-diacylglycerol--glycerol-3-phosphate 3-phosphatidyltransferase, mitochondrial (PGS1, Q2KJ28); CRLS1 protein (CRLS1, A5PJS7); Protein tyrosine phosphatase, mitochondrial 1 (PTPMT1, Q2NKZ7); 1-acyl-sn-glycerol-3-phosphate acyltransferase delta (AGPAT4, Q5E9R2)

Metabolites
CDP-DG(22:5(4Z,7Z,10Z,13Z,16Z)/18:1(11Z)); CDP-DG(22:5(4Z,7Z,10Z,13Z,16Z)/22:5(4Z,7Z,10Z,13Z,16Z)); CL(22:5(4Z,7Z,10Z,13Z,16Z)/18:1(11Z)/22:5(4Z,7Z,10Z,13Z,16Z)/22:5(4Z,7Z,10Z,13Z,16Z)); Coenzyme A; Cytidine monophosphate; Cytidine triphosphate; Dihydroxyacetone phosphate; Glycerol 3-phosphate; Hydrogen Ion; LPA(22:5(4Z,7Z,10Z,13Z,16Z)/0:0); NAD; NADH; Osbondoyl-CoA; PA(22:5(4Z,7Z,10Z,13Z,16Z)/18:1(11Z)); PG(22:5(4Z,7Z,10Z,13Z,16Z)/18:1(11Z)); PGP(22:5(4Z,7Z,10Z,13Z,16Z)/18:1(11Z)); Phosphate; Pyrophosphate; Water; cis-Vaccenoyl-CoA